pyridoxal 5'-phosphate salvage I in an organism or community that the file does not name
Subsystem of bin_207 (David-Lee86/min-com-choc), a genome-scale metabolic model of an organism or community that the file does not name. It holds 6 reactions and 2 genes.

1. ATP:pyridoxal 5'-phosphotransferase
   ATP + pyridoxine => H+ + ADP + pyridoxine 5'-phosphate  (cytosol)

2. Pyridoxine 5-phosphate:oxygen oxidoreductase (deaminating)
   dioxygen + pyridoxine 5'-phosphate => hydrogen peroxide + pyridoxal 5'-phosphate  (cytosol)
   Genes: bin_207_contig6_455535_456221_-

3. ATP:pyridoxal 5'-phosphotransferase
   ATP + pyridoxamine => H+ + ADP + pyridoxamine 5'-phosphate  (cytosol)

4. Pyridoxamine-5'-phosphate:oxygen oxidoreductase (deaminating)
   dioxygen + H2O + pyridoxamine 5'-phosphate => ammonium + hydrogen peroxide + pyridoxal 5'-phosphate  (cytosol)
   Genes: bin_207_contig6_455535_456221_-

5. Pyridoxine:NADP+ 4-oxidoreductase
   NADP+ + pyridoxine <=> H+ + NADPH + pyridoxal  (cytosol)
   Genes: bin_207_contig11_166178_167062_+

6. ATP:pyridoxal 5'-phosphotransferase
   pyridoxal + ATP => pyridoxal 5'-phosphate + H+ + ADP  (cytosol)

Genes: bin_207_contig6_455535_456221_-, bin_207_contig11_166178_167062_+